Cardiolipin Biosynthesis CL(16:0/18:2(9Z,12Z)/22:5(7Z,10Z,13Z,16Z,19Z)/18:2(9Z,12Z)) (SMP0077495, PW078511)

Organism: Bos taurus
Category: Metabolic

Summary:
Cardiolipin (CL) is an important component of the inner mitochondrial membrane where it constitutes about 20% of the total lipid composition. It is essential for the optimal function of numerous enzymes that are involved in mitochondrial energy metabolism. (Wikipedia) Cardiolipin biosynthesis occurs mainly in the mitochondria, but there also exists an alternative synthesis route for CDP-diacylglycerol that takes place in the endoplasmic reticulum. This second route may supplement this pathway. All membrane-localized enzymes are coloured dark green in the image. First, dihydroxyacetone phosphate (or glycerone phosphate) from glycolysis is used by the cytosolic enzyme glycerol-3-phosphate dehydrogenase [NAD(+)] to synthesize sn-glycerol 3-phosphate. Second, the mitochondrial outer membrane enzyme glycerol-3-phosphate acyltransferase esterifies an acyl-group to the sn-1 position of sn-glycerol 3-phosphate to form 1-acyl-sn-glycerol 3-phosphate (lysophosphatidic acid or LPA). Third, the enzyme 1-acyl-sn-glycerol-3-phosphate acyltransferase converts LPA into phosphatidic acid (PA or 1,2-diacyl-sn-glycerol 3-phosphate) by esterifying an acyl-group to the sn-2 position of the glycerol backbone. PA is then transferred to the inner mitochondrial membrane to continue cardiolipin synthesis. Fourth, magnesium-dependent phosphatidate cytidylyltransferase catalyzes the conversion of PA into CDP-diacylglycerol. Fifth, CDP-diacylglycerol--glycerol-3-phosphate 3-phosphatidyltransferase synthesizes phosphatidylglycerophosphate (PGP). Sixth, phosphatidylglycerophosphatase and protein-tyrosine phosphatase dephosphorylates PGP to form phosphatidylglycerol (PG). Last, cardiolipin synthase catalyzes the synthesis of cardiolipin by transferring a phosphatidyl group from a second CDP-diacylglycerol to PG. It requires a divalent metal cation cofactor.

Proteins:
Glycerol-3-phosphate dehydrogenase [NAD(+)], cytoplasmic (GPD1, Q5EA88); Phosphatidate cytidylyltransferase 2 (CDS2, A0JNC1); Dihydroxyacetone phosphate acyltransferase (GNPAT, A4IF87); CDP-diacylglycerol--glycerol-3-phosphate 3-phosphatidyltransferase, mitochondrial (PGS1, Q2KJ28); CRLS1 protein (CRLS1, A5PJS7); Protein tyrosine phosphatase, mitochondrial 1 (PTPMT1, Q2NKZ7); 1-acyl-sn-glycerol-3-phosphate acyltransferase delta (AGPAT4, Q5E9R2)

Metabolites:
CDP-DG(16:0/18:2(9Z,12Z)); CDP-DG(22:5(7Z,10Z,13Z,16Z,19Z)/18:2(9Z,12Z)); CL(16:0/18:2(9Z,12Z)/22:5(7Z,10Z,13Z,16Z,19Z)/18:2(9Z,12Z)); Coenzyme A; Cytidine monophosphate; Cytidine triphosphate; Dihydroxyacetone phosphate; Glycerol 3-phosphate; Hydrogen Ion; LPA(16:0/0:0); Linoleoyl-CoA; NAD; NADH; PA(16:0/18:2(9Z,12Z)); PG(16:0/18:2(9Z,12Z)); PGP(16:0/18:2(9Z,12Z)); Palmityl-CoA; Phosphate; Pyrophosphate; Water

Reactions:
1. NADH + Dihydroxyacetone phosphate + Hydrogen Ion => NAD + Glycerol 3-phosphate; catalysed by Glycerol-3-phosphate dehydrogenase [NAD(+)], cytoplasmic (GPD1)
2. Palmityl-CoA + Glycerol 3-phosphate => Coenzyme A + LPA(16:0/0:0); catalysed by Dihydroxyacetone phosphate acyltransferase (GNPAT)
3. Linoleoyl-CoA + LPA(16:0/0:0) => Coenzyme A + PA(16:0/18:2(9Z,12Z)); catalysed by 1-acyl-sn-glycerol-3-phosphate acyltransferase delta (AGPAT4)
4. Transport: PA(16:0/18:2(9Z,12Z)) [Mitochondrial Outer Membrane] => PA(16:0/18:2(9Z,12Z)) [Mitochondrial Inner Membrane]
5. Cytidine triphosphate + PA(16:0/18:2(9Z,12Z)) => CDP-DG(16:0/18:2(9Z,12Z)) + Pyrophosphate; catalysed by Phosphatidate cytidylyltransferase 2 (CDS2); EC 2.7.7.41
6. CDP-DG(16:0/18:2(9Z,12Z)) + Glycerol 3-phosphate => Cytidine monophosphate + PGP(16:0/18:2(9Z,12Z)); catalysed by CDP-diacylglycerol--glycerol-3-phosphate 3-phosphatidyltransferase, mitochondrial (PGS1); EC 2.7.8.5
7. Water + PGP(16:0/18:2(9Z,12Z)) => PG(16:0/18:2(9Z,12Z)) + Phosphate; catalysed by Protein tyrosine phosphatase, mitochondrial 1 (PTPMT1)
8. CDP-DG(22:5(7Z,10Z,13Z,16Z,19Z)/18:2(9Z,12Z)) + PG(16:0/18:2(9Z,12Z)) => Cytidine monophosphate + CL(16:0/18:2(9Z,12Z)/22:5(7Z,10Z,13Z,16Z,19Z)/18:2(9Z,12Z)); catalysed by CRLS1 protein (CRLS1)

Linked pathways:
Glycolysis via Dihydroxyacetone phosphate